AGORA 1.03 Lactobacillus brevis subsp. gravesensis ATCC 27305: Urea cycle
Organism: Lactobacillus brevis subsp. gravesensis ATCC 27305
5 reactions and 8 genes.

- Acetyl-CoA + L-glutamate(1-) -> N-acetyl-L-glutamate(2-) + CoA + H+ in the cytosol. N-acetylglutamate synthase (EC 2.3.1.1), encoded by 525310.3.peg.1290 or 525310.3.peg.1756.
- N(2)-acetyl-L-ornithine + H2O <-> acetate + Ornithine in the cytosol. Acetylornithine deacetylase, reversible, encoded by 525310.3.peg.1277 or 525310.3.peg.1434 or 525310.3.peg.2308 or 525310.3.peg.526.
- Carbamoyl phosphate + Ornithine <-> L-citrulline + H+ + phosphate in the cytosol. ornithine carbamoyltransferase (EC 2.1.3.3), encoded by 525310.3.peg.375.
- 2-acetamido-5-oxopentanoate + NADP+ + phosphate <-> N-acetyl-L-gamma-glutamyl phosphate(3-) + H+ + NADPH in the cytosol. N-acetyl-g-glutamyl-phosphate reductase (EC 1.2.1.38), encoded by 525310.3.peg.2850.
- L-Glutamate 5-semialdehyde -> 1-Pyrroline-5-carboxylate + H2O + H+ in the cytosol. L-Glutamate 5-Semialdehyde Dehydratase (Spontaneous), no gene assigned.